Streptomycin biosynthesis in Helicobacter pylori ELS37
Subsystem of Path2Models BMID000000141035, a genome-scale metabolic model of Helicobacter pylori ELS37. It holds 2 reactions and 2 genes.
The model assigns no subsystems; reactions are grouped by the KEGG pathway of their KEGG reaction, so a group may be only a fragment of its pathway. Arrows are two-way because the pipeline did not curate directions.

1. ATP:D-glucose 6-phosphotransferase (MNXR2720_i), EC 2.7.1.1, 2.7.1.2
   H(+) + beta-D-glucose 6-phosphate(2-) + ADP <-> ATP + D-glucopyranose  (intracellular)
   Genes: HPELS_01165

2. alpha-D-Glucose 1-phosphate 1,6-phosphomutase (MNXR53829_i), EC 5.4.2.2, 5.4.2.5
   beta-D-glucose 6-phosphate(2-) <-> alpha-D-glucose 1-phosphate(2-)  (intracellular)
   Genes: HPELS_06625

Genes: HPELS_01165, HPELS_06625